Galactose metabolism in Escherichia coli O104 H4 str H112180283
Subsystem of AGORA2 Escherichia coli O104 H4 str H112180283, a genome-scale metabolic model of Escherichia coli O104 H4 str H112180283, version 2.01. It holds 11 reactions and 13 genes.

1. galactonate dehydratase (GALCTND), EC 4.2.1.6
   D-Galactonate => 2-Dehydro-3-deoxy-D-galactonate + H2O  (cytosol)
   Genes: Escherichia_coli_O104_H4_str_H112180283__.RAST.CDS.667
   MetaNetX MNXR2500

2. 2-dehydro-3-deoxygalactonokinase (DDGALK), EC 2.7.1.58
   2-Dehydro-3-deoxy-D-galactonate + ATP => 2-Dehydro-3-deoxy-D-galactonate 6-phosphate + ADP + H+  (cytosol)
   Genes: Escherichia_coli_O104_H4_str_H112180283__.RAST.CDS.669
   MetaNetX MNXR33792

3. 2-dehydro-3-deoxy-6-phosphogalactonate aldolase (DDPGALA), EC 4.1.2.21
   2-Dehydro-3-deoxy-D-galactonate 6-phosphate <=> Glyceraldehyde 3-phosphate + Pyruvate  (cytosol)
   Genes: Escherichia_coli_O104_H4_str_H112180283__.RAST.CDS.668
   MetaNetX MNXR55208

4. Tagatose-bisphosphate aldolase (TGBPA), EC 4.1.2.40
   D-Tagatose 1,6-biphosphate <=> Dihydroxyacetone phosphate + Glyceraldehyde 3-phosphate  (cytosol)
   Genes: Escherichia_coli_O104_H4_str_H112180283__.RAST.CDS.1374
   MetaNetX MNXR51075

5. Galactitol-1-phosphate dehydrogenase (GLTPD), EC 1.1.1.251
   Galactitol 1-phosphate + NAD+ <=> H+ + NADH + D-Tagatose 6-phosphate  (cytosol)
   Genes: Escherichia_coli_O104_H4_str_H112180283__.RAST.CDS.2699
   MetaNetX MNXR2713

6. b-galactosidase (LACZ), EC 3.2.1.23
   H2O + Lactose => D-Galactose + D-glucose  (cytosol)
   Genes: Escherichia_coli_O104_H4_str_H112180283__.RAST.CDS.5229
   MetaNetX MNXR93705

7. Galactokinase (GALK), EC 2.7.1.6
   ATP + D-Galactose => ADP + D-galactopyranose 1-phosphate + H+  (cytosol)
   Genes: Escherichia_coli_O104_H4_str_H112180283__.RAST.CDS.4792
   MetaNetX MNXR32659

8. Galactose-1-Phosphate Uridylyltransferase (GALT), EC 2.7.7.10, 2.7.7.64
   D-galactopyranose 1-phosphate + H+ + UTP <=> Diphosphate + UDP-D-galactose(2-)  (cytosol)
   Genes: Escherichia_coli_O104_H4_str_H112180283__.RAST.CDS.4793
   Rhea 14212; KEGG R00502; MetaNetX MNXR100014

9. UDPglucose 4-Epimerase (UDPG4E), EC 5.1.3.2
   UDPglucose <=> UDP-D-galactose(2-)  (cytosol)
   Genes: Escherichia_coli_O104_H4_str_H112180283__.RAST.CDS.2746 or Escherichia_coli_O104_H4_str_H112180283__.RAST.CDS.2745 or Escherichia_coli_O104_H4_str_H112180283__.RAST.CDS.4794
   KEGG R00291; MetaNetX MNXR105057

10. UDPglucose-Hexose-1-Phosphate Uridylyltransferase (UGLT), EC 2.7.7.12
   D-galactopyranose 1-phosphate + UDPglucose <=> D-Glucose 1-phosphate + UDP-D-galactose(2-)  (cytosol)
   KEGG R00955; MetaNetX MNXR105090

11. UTP-Glucose-1-Phosphate Uridylyltransferase (GALU), EC 2.7.7.9
   D-Glucose 1-phosphate + H+ + UTP <=> Diphosphate + UDPglucose  (cytosol)
   Genes: Escherichia_coli_O104_H4_str_H112180283__.RAST.CDS.3937 or Escherichia_coli_O104_H4_str_H112180283__.RAST.CDS.2744
   MetaNetX MNXR69105